Lactobacillus acetotolerans strain UBA4886 (Tjmoutinho/Lactobacillus): Pentose and glucuronate interconversions
Organism: Lactobacillus acetotolerans
7 reactions and 7 genes.
The model file names no subsystems; reactions are grouped by the subsystem or pathway that their identifiers have in BiGG, VMH, KEGG or MetaCyc, so a group may be only a fragment of its pathway.

1. ATP:D-ribulose 5-phosphotransferase (rxn01114_c), EC 2.7.1.16, 2.7.1.47
   ATP + D-Ribulose <-> ADP + H+ + D-Ribulose5-phosphate  (cytosol)
   Genes: 1600_._16_._peg_._845

2. D-xylose aldose-ketose-isomerase (rxn01044_c), EC 5.3.1.5
   Xylose <-> D-Lyxulose  (cytosol)
   Genes: 1600_._16_._peg_._1245

3. UTP:alpha-D-glucose-1-phosphate uridylyltransferase (rxn00213_c), EC 2.7.7.9
   UTP + Glucose-1-phosphate <-> PPi + UDP-glucose  (cytosol)
   Genes: 1600_._16_._peg_._194

4. rxn05122 (rxn05122_c), EC 3.2.1.67
   H2O + Digalacturonate <-> 2 D-Galacturonate  (cytosol)
   Genes: 1600_._16_._peg_._520

5. L-Arabitol:NADP+ 1-oxidoreductase (rxn01291_c), EC 1.1.1.21
   NADP + L-Lyxitol <-> NADPH + H+ + L-Arabinose  (cytosol)
   Genes: 1600_._16_._peg_._199

6. L-Arabinose aldose-ketose-isomerase (rxn01292_c), EC 5.3.1.4
   L-Arabinose <-> L-Ribulose  (cytosol)
   Genes: 1600_._16_._peg_._605

7. L-xylulose 1-phosphate glycolaldehyde-lyase (glycerone-phosphate-forming) (rxn01308_c), EC 4.1.2.19
   L-Xylulose 1-phosphate <-> Glycerone-phosphate + Glycolaldehyde  (cytosol)
   Genes: 1600_._16_._peg_._570